# Triacylglycerol Degradation TG(18:3(6Z,9Z,12Z)/22:1(13Z)/20:1(13Z)) (SMP0013329, PW014193)

Organism: Arabidopsis thaliana
Category: Metabolite Pathway / Metabolic

## Reactions and transport
1. Water + TG(18:3(6Z,9Z,12Z)/22:1(13Z)/20:1(13Z)) => Hydrogen Ion + Paullinic acid + DG(18:3(6Z,9Z,12Z)/22:1(13Z)/0:0); catalyst: triacylglycerol lipase (SDP1); EC 3.1.1.3
2. Water + DG(18:3(6Z,9Z,12Z)/22:1(13Z)/0:0) => Gamma-Linolenic acid + MG(0:0/22:1(13Z)/0:0) + Hydrogen Ion; catalyst: diglyceride lipase (?); EC 3.1.1.34/3.1.1.79
3. MG(0:0/22:1(13Z)/0:0) => MG(22:1(13Z)/0:0/0:0); spontaneous
4. Water + MG(22:1(13Z)/0:0/0:0) => Glycerol + Hydrogen Ion + Erucic acid; catalyst: acylhydrolase (DSEL); EC 3.1.1.23
5. Glycerol + Adenosine triphosphate <=> Adenosine diphosphate + Hydrogen Ion + Glycerol 3-phosphate; catalyst: glycerol kinase (NHO1); EC 2.7.1.30
6. Transport: Glycerol 3-phosphate [Cytosol] => Glycerol 3-phosphate [Mitochondrial Inner Membrane]; transporter: glycerol 3-phosphate transporter (?)
7. Glycerol 3-phosphate + an electron-transfer quinone => Glycerone phosphate + electron-transfer quinol; catalyst: glycerol-3-phosphate dehydrogenase (SDP6); EC 1.1.5.3

## Linked pathways
diacylglycerol and triacylglycerol biosynthesis via TG(18:3(6Z,9Z,12Z)/22:1(13Z)/20:1(13Z))

## Proteins
glycerol kinase (NHO1, Q9M8L4); acylhydrolase (DSEL, O49523); glycerol 3-phosphate transporter (?, Z0Z000); glycerol-3-phosphate dehydrogenase (SDP6, Q9SS48); diglyceride lipase (?, Z0Z000); triacylglycerol lipase (SDP1, Q9LZA6)

## Metabolites
Adenosine diphosphate; Adenosine triphosphate; DG(18:3(6Z,9Z,12Z)/22:1(13Z)/0:0); Erucic acid; Gamma-Linolenic acid; Glycerol; Glycerol 3-phosphate; Glycerone phosphate; Hydrogen Ion; MG(0:0/22:1(13Z)/0:0); MG(22:1(13Z)/0:0/0:0); Paullinic acid; TG(18:3(6Z,9Z,12Z)/22:1(13Z)/20:1(13Z)); Water; an electron-transfer quinone; electron-transfer quinol

## Description
In higher plants, the primary seed storage reserve is triacylglycerol rather than carbohydrates. Thus, triacylglycerol degradation is an important pathway from which plants obtain energy for growth. First, triacylglycerol lipase, an enzyme localized to the oil body (storage vacuole) membrane, catalyzes the conversion of a triglyceride into a 1,2-diglyceride. Second, the predicted enzyme diglyceride lipase (coloured orange in the image) is theorized to catalyze the conversion of a 1,2-diglyceride iinto a 2-acylglycerol. Third, a 2-acylglycerol is spontaneously converted into a 1-monoglyceride. Fourth, acylhydrolase catalyzes the conversion of a 1-monoglyceride into glycerol. Fifth, glycerol kinase catalyzes the conversion of glycerol into glycerol 3-phosphate. Sixth, glycerol-3-phosphate dehydrogenase (coloured dark green in the image), localized to the mitochondrial inner membrane, catalyzes the conversion of glycerol 3-phosphate into glycerone phosphate.

## References
PMID 22303259, PMID 21477884, PMID 14756771, PMID 12586344, PMID 11130712, PMID 27862469, PMID 11130713